AGORA 1.03 Bacteroides sp. 3_2_5: Tyrosine metabolism
Organism: Bacteroides sp. 3_2_5
4 reactions and 2 genes.

1. Arogenate dehydrogenase (NAD+)
   L-Arogenate + NAD+ ⇌ CO2 + NADH + L-tyrosine  (cytosol)
   Genes: 457392.3.peg.3263

2. Tyrosine Transaminase, EC 2.6.1.1, 2.6.1.5, 2.6.1.57
   2-Oxoglutarate + L-tyrosine ⇌ 3-(4-hydroxyphenyl)pyruvate + L-glutamate(1-)  (cytosol)
   Genes: 457392.3.peg.1904

3. prephenate dehydrogenase, EC 1.3.1.12
   NAD+ + Prephenate → 3-(4-hydroxyphenyl)pyruvate + CO2 + NADH  (cytosol)
   Genes: 457392.3.peg.3263

4. PrephenateNADP+ oxidoreductase(decarboxylating), EC 1.3.1.13
   NADP+ + Prephenate → 3-(4-hydroxyphenyl)pyruvate + CO2 + NADPH  (cytosol)
   Genes: 457392.3.peg.3263